A KEGG organism pathway
Organism: Bremerella volcania (Prokaryotes > Bacteria > Planctomycetota > Bremerella) (part 1 of 7)
The steps and any description are KEGG's general ones. This genome's genes are matched to them by orthology.

Reaction sequence 1:
1. Acetyl-[acyl-carrier protein] + Malonyl-[acyl-carrier protein] <=> Acetoacetyl-[acp]. Acetyl-[acyl-carrier protein] + Malonyl-[acyl-carrier protein] <=> Acetoacetyl-[acp] + CO2 + Acyl-carrier protein (R04355, EC 2.3.1.179). Catalysed by 3-oxoacyl-[acyl-carrier-protein] synthase II: fabF_1 (Pan97_02220), fabF_2 (Pan97_17450), fabF_3 (Pan97_17480), fabF_4 (Pan97_33040), Pan97_41420, fabF_5 (Pan97_51750).
2. Acetoacetyl-[acp] <=> (3R)-3-Hydroxybutanoyl-[acyl-carrier protein]. (3R)-3-Hydroxybutanoyl-[acyl-carrier protein] + NADP+ <=> Acetoacetyl-[acp] + NADPH + H+ (R04533, EC 1.1.1.100). Catalysed by 3-oxoacyl-[acyl-carrier protein] reductase: fabL_1 (Pan97_05620), fabG_2 (Pan97_17500), fabG_3 (Pan97_23460), fabG_4 (Pan97_26000).
3. (3R)-3-Hydroxybutanoyl-[acyl-carrier protein] <=> But-2-enoyl-[acyl-carrier protein]. (3R)-3-Hydroxybutanoyl-[acyl-carrier protein] <=> But-2-enoyl-[acyl-carrier protein] + H2O (R04428, EC 4.2.1.59). Catalysed by 3-hydroxyacyl-[acyl-carrier-protein] dehydratase: fabZ_1 (Pan97_02190), fabZ_2 (Pan97_02210), fabZ_3 (Pan97_09120), fabZ_4 (Pan97_33000).
4. But-2-enoyl-[acyl-carrier protein] <=> Butyryl-[acp]. Butyryl-[acp] + NAD+ <=> But-2-enoyl-[acyl-carrier protein] + NADH + H+ (R04429, EC 1.3.1.9). Catalysed by enoyl-[acyl-carrier protein] reductase I: fabI_1 (Pan97_21910), fabI_2 (Pan97_32990). Alternatively: Butyryl-[acp] + NADP+ <=> But-2-enoyl-[acyl-carrier protein] + NADPH + H+ (R04430, EC 1.3.1.10, 1.3.1.104). Catalysed by enoyl-[acyl-carrier protein] reductase I: fabI_1, fabI_2; enoyl-[acyl-carrier protein] reductase III: fabL_2 (Pan97_33970).
5. Butyryl-[acp] + Malonyl-[acyl-carrier protein] <=> 3-Oxohexanoyl-[acp]. Butyryl-[acp] + Malonyl-[acyl-carrier protein] <=> 3-Oxohexanoyl-[acp] + CO2 + Acyl-carrier protein (R04952, EC 2.3.1.179). Catalysed by 3-oxoacyl-[acyl-carrier-protein] synthase II: fabF_1, fabF_2, fabF_3, fabF_4, Pan97_41420, fabF_5.
6. 3-Oxohexanoyl-[acp] <=> (3R)-3-Hydroxyhexanoyl-[acyl-carrier protein]. (3R)-3-Hydroxyhexanoyl-[acyl-carrier protein] + NADP+ <=> 3-Oxohexanoyl-[acp] + NADPH + H+ (R04953, EC 1.1.1.100). Catalysed by 3-oxoacyl-[acyl-carrier protein] reductase: fabL_1, fabG_2, fabG_3, fabG_4.
7. (3R)-3-Hydroxyhexanoyl-[acyl-carrier protein] <=> trans-Hex-2-enoyl-[acp]. (3R)-3-Hydroxyhexanoyl-[acyl-carrier protein] <=> trans-Hex-2-enoyl-[acp] + H2O (R04954, EC 4.2.1.59). Catalysed by 3-hydroxyacyl-[acyl-carrier-protein] dehydratase: fabZ_1, fabZ_2, fabZ_3, fabZ_4.
8. trans-Hex-2-enoyl-[acp] <=> Hexanoyl-[acp]. Hexanoyl-[acp] + NAD+ <=> trans-Hex-2-enoyl-[acp] + NADH + H+ (R04955, EC 1.3.1.9). Catalysed by enoyl-[acyl-carrier protein] reductase I: fabI_1, fabI_2. Alternatively: Hexanoyl-[acp] + NADP+ <=> trans-Hex-2-enoyl-[acp] + NADPH + H+ (R04956, EC 1.3.1.10, 1.3.1.104). Catalysed by enoyl-[acyl-carrier protein] reductase I: fabI_1, fabI_2; enoyl-[acyl-carrier protein] reductase III: fabL_2.
9. Hexanoyl-[acp] + Malonyl-[acyl-carrier protein] <=> 3-Oxooctanoyl-[acp]. Hexanoyl-[acp] + Malonyl-[acyl-carrier protein] <=> 3-Oxooctanoyl-[acp] + CO2 + Acyl-carrier protein (R04957, EC 2.3.1.179). Catalysed by 3-oxoacyl-[acyl-carrier-protein] synthase II: fabF_1, fabF_2, fabF_3, fabF_4, Pan97_41420, fabF_5.
10. 3-Oxooctanoyl-[acp] <=> (3R)-3-Hydroxyoctanoyl-[acyl-carrier protein]. (3R)-3-Hydroxyoctanoyl-[acyl-carrier protein] + NADP+ <=> 3-Oxooctanoyl-[acp] + NADPH + H+ (R04536, EC 1.1.1.100). Catalysed by 3-oxoacyl-[acyl-carrier protein] reductase: fabL_1, fabG_2, fabG_3, fabG_4.
11. (3R)-3-Hydroxyoctanoyl-[acyl-carrier protein] <=> trans-Oct-2-enoyl-[acp]. (3R)-3-Hydroxyoctanoyl-[acyl-carrier protein] <=> trans-Oct-2-enoyl-[acp] + H2O (R04537, EC 4.2.1.59). Catalysed by 3-hydroxyacyl-[acyl-carrier-protein] dehydratase: fabZ_1, fabZ_2, fabZ_3, fabZ_4.
12. trans-Oct-2-enoyl-[acp] <=> Octanoyl-[acp]. Octanoyl-[acp] + NAD+ <=> trans-Oct-2-enoyl-[acp] + NADH + H+ (R04958, EC 1.3.1.9). Catalysed by enoyl-[acyl-carrier protein] reductase I: fabI_1, fabI_2. Alternatively: Octanoyl-[acp] + NADP+ <=> trans-Oct-2-enoyl-[acp] + NADPH + H+ (R04959, EC 1.3.1.10, 1.3.1.104). Catalysed by enoyl-[acyl-carrier protein] reductase I: fabI_1, fabI_2; enoyl-[acyl-carrier protein] reductase III: fabL_2.
13. Octanoyl-[acp] + Malonyl-[acyl-carrier protein] <=> 3-Oxodecanoyl-[acp]. Octanoyl-[acp] + Malonyl-[acyl-carrier protein] <=> 3-Oxodecanoyl-[acp] + CO2 + Acyl-carrier protein (R04960, EC 2.3.1.179). Catalysed by 3-oxoacyl-[acyl-carrier-protein] synthase II: fabF_1, fabF_2, fabF_3, fabF_4, Pan97_41420, fabF_5.
14. 3-Oxodecanoyl-[acp] <=> (3R)-3-Hydroxydecanoyl-[acyl-carrier protein]. (3R)-3-Hydroxydecanoyl-[acyl-carrier protein] + NADP+ <=> 3-Oxodecanoyl-[acp] + NADPH (R04534, EC 1.1.1.100). Catalysed by 3-oxoacyl-[acyl-carrier protein] reductase: fabL_1, fabG_2, fabG_3, fabG_4.
15. (3R)-3-Hydroxydecanoyl-[acyl-carrier protein] <=> trans-Dec-2-enoyl-[acp]. (3R)-3-Hydroxydecanoyl-[acyl-carrier protein] <=> trans-Dec-2-enoyl-[acp] + H2O (R04535, EC 4.2.1.59). Catalysed by 3-hydroxyacyl-[acyl-carrier-protein] dehydratase: fabZ_1, fabZ_2, fabZ_3, fabZ_4.
16. trans-Dec-2-enoyl-[acp] <=> Decanoyl-[acp]. Decanoyl-[acp] + NAD+ <=> trans-Dec-2-enoyl-[acp] + NADH + H+ (R04961, EC 1.3.1.9). Catalysed by enoyl-[acyl-carrier protein] reductase I: fabI_1, fabI_2. Alternatively: Decanoyl-[acp] + NADP+ <=> trans-Dec-2-enoyl-[acp] + NADPH + H+ (R04962, EC 1.3.1.10, 1.3.1.104). Catalysed by enoyl-[acyl-carrier protein] reductase I: fabI_1, fabI_2; enoyl-[acyl-carrier protein] reductase III: fabL_2.
17. Decanoyl-[acp] + Malonyl-[acyl-carrier protein] <=> 3-Oxododecanoyl-[acp]. Decanoyl-[acp] + Malonyl-[acyl-carrier protein] <=> 3-Oxododecanoyl-[acp] + CO2 + Acyl-carrier protein (R04963, EC 2.3.1.179). Catalysed by 3-oxoacyl-[acyl-carrier-protein] synthase II: fabF_1, fabF_2, fabF_3, fabF_4, Pan97_41420, fabF_5.
18. 3-Oxododecanoyl-[acp] <=> (3R)-3-Hydroxydodecanoyl-[acyl-carrier protein]. (3R)-3-Hydroxydodecanoyl-[acyl-carrier protein] + NADP+ <=> 3-Oxododecanoyl-[acp] + NADPH + H+ (R04964, EC 1.1.1.100). Catalysed by 3-oxoacyl-[acyl-carrier protein] reductase: fabL_1, fabG_2, fabG_3, fabG_4.
19. (3R)-3-Hydroxydodecanoyl-[acyl-carrier protein] <=> trans-Dodec-2-enoyl-[acp]. (3R)-3-Hydroxydodecanoyl-[acyl-carrier protein] <=> trans-Dodec-2-enoyl-[acp] + H2O (R04965, EC 4.2.1.59). Catalysed by 3-hydroxyacyl-[acyl-carrier-protein] dehydratase: fabZ_1, fabZ_2, fabZ_3, fabZ_4.
20. trans-Dodec-2-enoyl-[acp] <=> Dodecanoyl-[acyl-carrier protein]. Dodecanoyl-[acyl-carrier protein] + NAD+ <=> trans-Dodec-2-enoyl-[acp] + NADH + H+ (R04724, EC 1.3.1.9). Catalysed by enoyl-[acyl-carrier protein] reductase I: fabI_1, fabI_2. Alternatively: Dodecanoyl-[acyl-carrier protein] + NADP+ <=> trans-Dodec-2-enoyl-[acp] + NADPH + H+ (R04725, EC 1.3.1.10, 1.3.1.104). Catalysed by enoyl-[acyl-carrier protein] reductase I: fabI_1, fabI_2; enoyl-[acyl-carrier protein] reductase III: fabL_2.
21. Dodecanoyl-[acyl-carrier protein] + Malonyl-[acyl-carrier protein] <=> 3-Oxotetradecanoyl-[acp]. Dodecanoyl-[acyl-carrier protein] + Malonyl-[acyl-carrier protein] <=> 3-Oxotetradecanoyl-[acp] + CO2 + Acyl-carrier protein (R04726, EC 2.3.1.179). Catalysed by 3-oxoacyl-[acyl-carrier-protein] synthase II: fabF_1, fabF_2, fabF_3, fabF_4, Pan97_41420, fabF_5.
22. 3-Oxotetradecanoyl-[acp] <=> (3R)-3-Hydroxytetradecanoyl-[acyl-carrier protein]. (3R)-3-Hydroxytetradecanoyl-[acyl-carrier protein] + NADP+ <=> 3-Oxotetradecanoyl-[acp] + NADPH + H+ (R04566, EC 1.1.1.100). Catalysed by 3-oxoacyl-[acyl-carrier protein] reductase: fabL_1, fabG_2, fabG_3, fabG_4.
23. (3R)-3-Hydroxytetradecanoyl-[acyl-carrier protein] <=> trans-Tetradec-2-enoyl-[acp]. (3R)-3-Hydroxytetradecanoyl-[acyl-carrier protein] <=> trans-Tetradec-2-enoyl-[acp] + H2O (R04568, EC 4.2.1.59). Catalysed by 3-hydroxyacyl-[acyl-carrier-protein] dehydratase: fabZ_1, fabZ_2, fabZ_3, fabZ_4.
24. trans-Tetradec-2-enoyl-[acp] <=> Tetradecanoyl-[acp]. Tetradecanoyl-[acp] + NAD+ <=> trans-Tetradec-2-enoyl-[acp] + NADH + H+ (R04966, EC 1.3.1.9). Catalysed by enoyl-[acyl-carrier protein] reductase I: fabI_1, fabI_2. Alternatively: Tetradecanoyl-[acp] + NADP+ <=> trans-Tetradec-2-enoyl-[acp] + NADPH + H+ (R04967, EC 1.3.1.10, 1.3.1.104). Catalysed by enoyl-[acyl-carrier protein] reductase I: fabI_1, fabI_2; enoyl-[acyl-carrier protein] reductase III: fabL_2.
25. Tetradecanoyl-[acp] + Malonyl-[acyl-carrier protein] <=> 3-Oxohexadecanoyl-[acp]. Tetradecanoyl-[acp] + Malonyl-[acyl-carrier protein] <=> 3-Oxohexadecanoyl-[acp] + CO2 + Acyl-carrier protein (R04968, EC 2.3.1.179). Catalysed by 3-oxoacyl-[acyl-carrier-protein] synthase II: fabF_1, fabF_2, fabF_3, fabF_4, Pan97_41420, fabF_5.
26. 3-Oxohexadecanoyl-[acp] <=> (3R)-3-Hydroxypalmitoyl-[acyl-carrier protein]. (3R)-3-Hydroxypalmitoyl-[acyl-carrier protein] + NADP+ <=> 3-Oxohexadecanoyl-[acp] + NADPH + H+ (R04543, EC 1.1.1.100). Catalysed by 3-oxoacyl-[acyl-carrier protein] reductase: fabL_1, fabG_2, fabG_3, fabG_4.
27. (3R)-3-Hydroxypalmitoyl-[acyl-carrier protein] <=> trans-Hexadec-2-enoyl-[acp]. (3R)-3-Hydroxypalmitoyl-[acyl-carrier protein] <=> trans-Hexadec-2-enoyl-[acp] + H2O (R04544, EC 4.2.1.59). Catalysed by 3-hydroxyacyl-[acyl-carrier-protein] dehydratase: fabZ_1, fabZ_2, fabZ_3, fabZ_4.
28. trans-Hexadec-2-enoyl-[acp] <=> Hexadecanoyl-[acp]. Hexadecanoyl-[acp] + NAD+ <=> trans-Hexadec-2-enoyl-[acp] + NADH + H+ (R04969, EC 1.3.1.9). Catalysed by enoyl-[acyl-carrier protein] reductase I: fabI_1, fabI_2. Alternatively: Hexadecanoyl-[acp] + NADP+ <=> trans-Hexadec-2-enoyl-[acp] + NADPH + H+ (R04970, EC 1.3.1.10, 1.3.1.104). Catalysed by enoyl-[acyl-carrier protein] reductase I: fabI_1, fabI_2; enoyl-[acyl-carrier protein] reductase III: fabL_2.

Reaction sequence 2:
1. beta-D-Glucose 6-phosphate <=> D-Glucono-1,5-lactone 6-phosphate. beta-D-Glucose 6-phosphate + NADP+ <=> D-Glucono-1,5-lactone 6-phosphate + NADPH + H+ (R02736, EC 1.1.1.363, 1.1.1.49). Catalysed by glucose-6-phosphate 1-dehydrogenase: zwf (Pan97_21990). Alternatively: beta-D-Glucose 6-phosphate + NAD+ <=> D-Glucono-1,5-lactone 6-phosphate + NADH + H+ (R10907, EC 1.1.1.363). Catalysed by glucose-6-phosphate 1-dehydrogenase: zwf.
2. D-Glucono-1,5-lactone 6-phosphate <=> 6-Phospho-D-gluconate. D-Glucono-1,5-lactone 6-phosphate + H2O <=> 6-Phospho-D-gluconate (R02035, EC 3.1.1.31). Catalysed by 6-phosphogluconolactonase: pgl (Pan97_52900).
3. 6-Phospho-D-gluconate <=> D-Ribulose 5-phosphate. 6-Phospho-D-gluconate + NADP+ <=> D-Ribulose 5-phosphate + CO2 + NADPH + H+ (R01528, EC 1.1.1.44). Catalysed by 6-phosphogluconate dehydrogenase: gndA (Pan97_21970). Alternatively: 6-Phospho-D-gluconate + NAD+ <=> D-Ribulose 5-phosphate + CO2 + NADH + H+ (R10221, EC 1.1.1.343). Catalysed by 6-phosphogluconate dehydrogenase: gndA.
4. D-Ribulose 5-phosphate <=> D-Xylulose 5-phosphate (R01529, EC 5.1.3.1). Catalysed by ribulose-phosphate 3-epimerase: rpe_1 (Pan97_06670), rpe_3 (Pan97_48480).
5. From the product of step 3: D-Ribulose 5-phosphate <=> D-Ribose 5-phosphate. D-Ribose 5-phosphate <=> D-Ribulose 5-phosphate (R01056, EC 5.3.1.6). Catalysed by ribose 5-phosphate isomerase B: ywlF_1 (Pan97_16120), ywlF_2 (Pan97_44090), rpiB (Pan97_49060).
6. D-Ribose 5-phosphate + D-Xylulose 5-phosphate <=> Sedoheptulose 7-phosphate + D-Glyceraldehyde 3-phosphate. Sedoheptulose 7-phosphate + D-Glyceraldehyde 3-phosphate <=> D-Ribose 5-phosphate + D-Xylulose 5-phosphate (R01641, EC 2.2.1.1). Catalysed by transketolase: tkt (Pan97_44840).
7. Sedoheptulose 7-phosphate + D-Glyceraldehyde 3-phosphate <=> D-Erythrose 4-phosphate + D-Fructose 6-phosphate (R08575, EC 2.2.1.2). Catalysed by transaldolase: tal (Pan97_52010).
8. D-Erythrose 4-phosphate + D-Xylulose 5-phosphate <=> D-Fructose 6-phosphate + D-Glyceraldehyde 3-phosphate. D-Fructose 6-phosphate + D-Glyceraldehyde 3-phosphate <=> D-Erythrose 4-phosphate + D-Xylulose 5-phosphate (R01067, EC 2.2.1.1). Catalysed by transketolase: tkt.
9. D-Fructose 6-phosphate <=> alpha-D-Glucose 6-phosphate. alpha-D-Glucose 6-phosphate <=> D-Fructose 6-phosphate (R13199, EC 5.3.1.9). Catalysed by glucose-6-phosphate isomerase: pgi_2 (Pan97_33820).
10. alpha-D-Glucose 6-phosphate <=> beta-D-Glucose 6-phosphate (R02739, EC 5.3.1.9). Catalysed by glucose-6-phosphate isomerase: pgi_2.

Reaction sequence 3:
1. Pyruvate <=> (S)-2-Acetolactate. (S)-2-Acetolactate + CO2 <=> 2 Pyruvate (R00226, EC 2.2.1.6). Catalysed by acetolactate synthase I/II/III large subunit: ilvB (Pan97_42740); acetolactate synthase I/III small subunit: ilvH (Pan97_00750).
2. (S)-2-Acetolactate <=> 3-Hydroxy-3-methyl-2-oxobutanoic acid (R05071, EC 1.1.1.86). Catalysed by ketol-acid reductoisomerase: ilvC (Pan97_00760).
3. 3-Hydroxy-3-methyl-2-oxobutanoic acid => (R)-2,3-Dihydroxy-3-methylbutanoate. (R)-2,3-Dihydroxy-3-methylbutanoate + NADP+ <=> 3-Hydroxy-3-methyl-2-oxobutanoic acid + NADPH + H+ (R04440, EC 1.1.1.86). Catalysed by ketol-acid reductoisomerase: ilvC.
* Alternative to steps 2-3: (S)-2-Acetolactate => (R)-2,3-Dihydroxy-3-methylbutanoate. (R)-2,3-Dihydroxy-3-methylbutanoate + NADP+ <=> (S)-2-Acetolactate + NADPH + H+ (R04439, EC 1.1.1.86). Catalysed by ketol-acid reductoisomerase: ilvC.
4. (R)-2,3-Dihydroxy-3-methylbutanoate <=> 3-Methyl-2-oxobutanoic acid. (R)-2,3-Dihydroxy-3-methylbutanoate <=> 3-Methyl-2-oxobutanoic acid + H2O (R04441, EC 4.2.1.9). Catalysed by dihydroxy-acid dehydratase: ilvD_1 (Pan97_07850), ilvD_2 (Pan97_15010).
5. 3-Methyl-2-oxobutanoic acid <=> L-Valine. L-Valine + 2-Oxoglutarate <=> 3-Methyl-2-oxobutanoic acid + L-Glutamate (R01214, EC 2.6.1.42). Catalysed by branched-chain amino acid aminotransferase: dat (Pan97_37590), ilvE (Pan97_47610).
6. New starting compound: 2-Oxobutanoate <=> (S)-2-Aceto-2-hydroxybutanoate. Pyruvate + 2-Oxobutanoate <=> (S)-2-Aceto-2-hydroxybutanoate + CO2 (R08648, EC 2.2.1.6). Catalysed by acetolactate synthase I/II/III large subunit: ilvB; acetolactate synthase I/III small subunit: ilvH.
7. (S)-2-Aceto-2-hydroxybutanoate <=> (R)-3-Hydroxy-3-methyl-2-oxopentanoate (R05069, EC 1.1.1.86). Catalysed by ketol-acid reductoisomerase: ilvC.
8. (R)-3-Hydroxy-3-methyl-2-oxopentanoate => (R)-2,3-Dihydroxy-3-methylpentanoate. (R)-2,3-Dihydroxy-3-methylpentanoate + NADP+ <=> (R)-3-Hydroxy-3-methyl-2-oxopentanoate + NADPH + H+ (R05068, EC 1.1.1.86). Catalysed by ketol-acid reductoisomerase: ilvC.
9. (R)-2,3-Dihydroxy-3-methylpentanoate <=> (S)-3-Methyl-2-oxopentanoic acid. (R)-2,3-Dihydroxy-3-methylpentanoate <=> (S)-3-Methyl-2-oxopentanoic acid + H2O (R05070, EC 4.2.1.9). Catalysed by dihydroxy-acid dehydratase: ilvD_1, ilvD_2.
10. (S)-3-Methyl-2-oxopentanoic acid <=> L-Isoleucine. L-Isoleucine + 2-Oxoglutarate <=> (S)-3-Methyl-2-oxopentanoic acid + L-Glutamate (R02199, EC 2.6.1.42). Catalysed by branched-chain amino acid aminotransferase: dat, ilvE.

Reaction sequence 4:
1. 5-Phospho-alpha-D-ribose 1-diphosphate + L-Glutamine <=> 5-Phosphoribosylamine. 5-Phosphoribosylamine + Diphosphate + L-Glutamate <=> L-Glutamine + 5-Phospho-alpha-D-ribose 1-diphosphate + H2O (R01072, EC 2.4.2.14). Catalysed by amidophosphoribosyltransferase: purF (Pan97_09150).
2. 5-Phosphoribosylamine <=> 5'-Phosphoribosylglycinamide. ATP + 5-Phosphoribosylamine + Glycine <=> ADP + Orthophosphate + 5'-Phosphoribosylglycinamide (R04144, EC 6.3.4.13). Catalysed by phosphoribosylamine---glycine ligase: purD (Pan97_11750).
3. 5'-Phosphoribosylglycinamide <=> 5'-Phosphoribosyl-N-formylglycinamide. 10-Formyltetrahydrofolate + 5'-Phosphoribosylglycinamide <=> Tetrahydrofolate + 5'-Phosphoribosyl-N-formylglycinamide (R04325, EC 2.1.2.2). Catalysed by phosphoribosylglycinamide formyltransferase 1: purN (Pan97_35810).
4. 5'-Phosphoribosyl-N-formylglycinamide <=> 2-(Formamido)-N1-(5'-phosphoribosyl)acetamidine. ATP + 5'-Phosphoribosyl-N-formylglycinamide + L-Glutamine + H2O <=> ADP + Orthophosphate + 2-(Formamido)-N1-(5'-phosphoribosyl)acetamidine + L-Glutamate (R04463, EC 6.3.5.3). Catalysed by phosphoribosylformylglycinamidine synthase subunit PurQ / glutaminase: purQ (Pan97_35280); phosphoribosylformylglycinamidine synthase subunit PurSL: purL (Pan97_35270).
5. 2-(Formamido)-N1-(5'-phosphoribosyl)acetamidine <=> Aminoimidazole ribotide. ATP + 2-(Formamido)-N1-(5'-phosphoribosyl)acetamidine <=> ADP + Orthophosphate + Aminoimidazole ribotide (R04208, EC 6.3.3.1). Catalysed by phosphoribosylformylglycinamidine cyclo-ligase: purM (Pan97_36510).
6. Aminoimidazole ribotide <=> 5-Carboxyamino-1-(5-phospho-D-ribosyl)imidazole. ATP + Aminoimidazole ribotide + HCO3- <=> ADP + Orthophosphate + 5-Carboxyamino-1-(5-phospho-D-ribosyl)imidazole (R07404, EC 6.3.4.18). Catalysed by 5-(carboxyamino)imidazole ribonucleotide synthase: purK (Pan97_34060).
7. 5-Carboxyamino-1-(5-phospho-D-ribosyl)imidazole <=> 1-(5-Phospho-D-ribosyl)-5-amino-4-imidazolecarboxylate (R07405, EC 5.4.99.18). Catalysed by 5-(carboxyamino)imidazole ribonucleotide mutase: purE (Pan97_34050).
8. 1-(5-Phospho-D-ribosyl)-5-amino-4-imidazolecarboxylate <=> 1-(5'-Phosphoribosyl)-5-amino-4-(N-succinocarboxamide)-imidazole. ATP + 1-(5-Phospho-D-ribosyl)-5-amino-4-imidazolecarboxylate + L-Aspartate <=> ADP + Orthophosphate + 1-(5'-Phosphoribosyl)-5-amino-4-(N-succinocarboxamide)-imidazole (R04591, EC 6.3.2.6). Catalysed by phosphoribosylaminoimidazole-succinocarboxamide synthase: purC (Pan97_18980).
9. 1-(5'-Phosphoribosyl)-5-amino-4-(N-succinocarboxamide)-imidazole <=> 1-(5'-Phosphoribosyl)-5-amino-4-imidazolecarboxamide. 1-(5'-Phosphoribosyl)-5-amino-4-(N-succinocarboxamide)-imidazole <=> Fumarate + 1-(5'-Phosphoribosyl)-5-amino-4-imidazolecarboxamide (R04559, EC 4.3.2.2). Catalysed by adenylosuccinate lyase: purB (Pan97_14830).
10. 1-(5'-Phosphoribosyl)-5-amino-4-imidazolecarboxamide <=> 1-(5'-Phosphoribosyl)-5-formamido-4-imidazolecarboxamide. 10-Formyltetrahydrofolate + 1-(5'-Phosphoribosyl)-5-amino-4-imidazolecarboxamide <=> Tetrahydrofolate + 1-(5'-Phosphoribosyl)-5-formamido-4-imidazolecarboxamide (R04560, EC 2.1.2.3). Catalysed by phosphoribosylaminoimidazolecarboxamide formyltransferase / IMP cyclohydrolase: purH (Pan97_01210).
11. 1-(5'-Phosphoribosyl)-5-formamido-4-imidazolecarboxamide <=> IMP. IMP + H2O <=> 1-(5'-Phosphoribosyl)-5-formamido-4-imidazolecarboxamide (R01127, EC 3.5.4.10). Catalysed by phosphoribosylaminoimidazolecarboxamide formyltransferase / IMP cyclohydrolase: purH.

Reaction sequence 5:
1. Acetyl-CoA + Oxaloacetate <=> Citrate. Citrate + CoA <=> Acetyl-CoA + H2O + Oxaloacetate (R00351, EC 2.3.3.1). Catalysed by citrate synthase: gltA2 (Pan97_42980).
2. Citrate <=> Isocitrate. Citrate <=> cis-Aconitate + H2O (R01325, EC 4.2.1.3). Catalysed by aconitate hydratase: acn (Pan97_24010). Then: Isocitrate <=> cis-Aconitate + H2O (R01900, EC 4.2.1.3). Catalysed by aconitate hydratase: acn. Alternatively: Citrate <=> Isocitrate (R01324, EC 4.2.1.3). Catalysed by aconitate hydratase: acn.
3. Isocitrate <=> 2-Oxoglutarate. Isocitrate + NAD+ <=> 2-Oxoglutarate + CO2 + NADH + H+ (R00709, EC 1.1.1.41). Catalysed by isocitrate dehydrogenase (NAD+): icd_1 (Pan97_08720), icd_2 (Pan97_23290).
4. 2-Oxoglutarate + Enzyme N6-(lipoyl)lysine => [Dihydrolipoyllysine-residue succinyltransferase] S-succinyldihydrolipoyllysine. 2-Oxoglutarate + Thiamin diphosphate <=> 3-Carboxy-1-hydroxypropyl-ThPP + CO2 (R00621, EC 1.2.4.2). Catalysed by 2-oxoglutarate dehydrogenase E1 component: sucA (Pan97_27730). Then: 3-Carboxy-1-hydroxypropyl-ThPP + Enzyme N6-(lipoyl)lysine <=> [Dihydrolipoyllysine-residue succinyltransferase] S-succinyldihydrolipoyllysine + Thiamin diphosphate (R03316, EC 1.2.4.2). Catalysed by 2-oxoglutarate dehydrogenase E1 component: sucA. Alternatively: 2-Oxoglutarate + Enzyme N6-(lipoyl)lysine <=> [Dihydrolipoyllysine-residue succinyltransferase] S-succinyldihydrolipoyllysine + CO2 (R01700, EC 1.2.4.2). Catalysed by 2-oxoglutarate dehydrogenase E1 component: sucA.
5. [Dihydrolipoyllysine-residue succinyltransferase] S-succinyldihydrolipoyllysine => Succinyl-CoA + Enzyme N6-(dihydrolipoyl)lysine. Succinyl-CoA + Enzyme N6-(dihydrolipoyl)lysine <=> CoA + [Dihydrolipoyllysine-residue succinyltransferase] S-succinyldihydrolipoyllysine (R02570, EC 2.3.1.61). Catalysed by 2-oxoglutarate dehydrogenase E2 component (dihydrolipoamide succinyltransferase): sucB (Pan97_27720).
6. Enzyme N6-(dihydrolipoyl)lysine <=> Enzyme N6-(lipoyl)lysine. Enzyme N6-(dihydrolipoyl)lysine + NAD+ <=> Enzyme N6-(lipoyl)lysine + NADH + H+ (R07618, EC 1.8.1.4). Catalysed by dihydrolipoyl dehydrogenase: lpdA (Pan97_30430).
* Alternative to steps 4-5: 2-Oxoglutarate <=> Succinyl-CoA. 2 Reduced ferredoxin + Succinyl-CoA + CO2 + 2 H+ <=> 2 Oxidized ferredoxin + 2-Oxoglutarate + CoA (R01197, EC 1.2.7.11, 1.2.7.3). Catalysed by 2-oxoglutarate/2-oxoacid ferredoxin oxidoreductase subunit alpha: korA (Pan97_37240); 2-oxoglutarate/2-oxoacid ferredoxin oxidoreductase subunit beta: korB (Pan97_37230).
7. Succinyl-CoA <=> Succinate. ATP + Succinate + CoA <=> ADP + Orthophosphate + Succinyl-CoA (R00405, EC 6.2.1.5). Catalysed by succinyl-CoA synthetase alpha subunit: sucD_2 (Pan97_51530); succinyl-CoA synthetase beta subunit: sucC (Pan97_51540).
8. Succinate <=> Fumarate. Quinone + Succinate <=> Hydroquinone + Fumarate (R02164, EC 1.3.5.1). Catalysed by succinate dehydrogenase flavoprotein subunit: frdA (Pan97_46000); succinate dehydrogenase iron-sulfur subunit: frdB (Pan97_45990); succinate dehydrogenase cytochrome b subunit: sdhC (Pan97_46010).
9. Fumarate <=> (S)-Malate. (S)-Malate <=> Fumarate + H2O (R01082, EC 4.2.1.2). Catalysed by fumarate hydratase, class II: fumC (Pan97_45900).
10. (S)-Malate <=> Oxaloacetate. (S)-Malate + NAD+ <=> Oxaloacetate + NADH + H+ (R00342, EC 1.1.1.37). Catalysed by malate dehydrogenase: mdh_1 (Pan97_14160).

Reaction sequence 6:
1. 5-Phospho-alpha-D-ribose 1-diphosphate <=> 1-(5-Phospho-D-ribosyl)-ATP. 1-(5-Phospho-D-ribosyl)-ATP + Diphosphate <=> ATP + 5-Phospho-alpha-D-ribose 1-diphosphate (R01071, EC 2.4.2.17). Catalysed by ATP phosphoribosyltransferase: hisG (Pan97_33330).
2. 1-(5-Phospho-D-ribosyl)-ATP <=> Phosphoribosyl-AMP. 1-(5-Phospho-D-ribosyl)-ATP + H2O <=> Phosphoribosyl-AMP + Diphosphate (R04035, EC 3.6.1.31). Catalysed by phosphoribosyl-ATP pyrophosphohydrolase: hisE (Pan97_33340).
3. Phosphoribosyl-AMP <=> 5-(5-Phospho-D-ribosylaminoformimino)-1-(5-phosphoribosyl)-imidazole-4-carboxamide. Phosphoribosyl-AMP + H2O <=> 5-(5-Phospho-D-ribosylaminoformimino)-1-(5-phosphoribosyl)-imidazole-4-carboxamide (R04037, EC 3.5.4.19). Catalysed by phosphoribosyl-AMP cyclohydrolase: Pan97_37040.
4. 5-(5-Phospho-D-ribosylaminoformimino)-1-(5-phosphoribosyl)-imidazole-4-carboxamide <=> N-(5'-Phospho-D-1'-ribulosylformimino)-5-amino-1-(5''-phospho-D-ribosyl)-4-imidazolecarboxamide (R04640, EC 5.3.1.16). Catalysed by phosphoribosylformimino-5-aminoimidazole carboxamide ribotide isomerase: Pan97_07680, hisA (Pan97_15270).
5. N-(5'-Phospho-D-1'-ribulosylformimino)-5-amino-1-(5''-phospho-D-ribosyl)-4-imidazolecarboxamide <=> D-erythro-1-(Imidazol-4-yl)glycerol 3-phosphate. N-(5'-Phospho-D-1'-ribulosylformimino)-5-amino-1-(5''-phospho-D-ribosyl)-4-imidazolecarboxamide + L-Glutamine <=> D-erythro-1-(Imidazol-4-yl)glycerol 3-phosphate + 1-(5'-Phosphoribosyl)-5-amino-4-imidazolecarboxamide + L-Glutamate (R04558, EC 4.3.2.10). Catalysed by imidazole glycerol-phosphate synthase subunit HisF: hisF (Pan97_03840); imidazole glycerol-phosphate synthase subunit HisH: hisH1 (Pan97_15260).
6. D-erythro-1-(Imidazol-4-yl)glycerol 3-phosphate <=> 3-(Imidazol-4-yl)-2-oxopropyl phosphate. D-erythro-1-(Imidazol-4-yl)glycerol 3-phosphate <=> 3-(Imidazol-4-yl)-2-oxopropyl phosphate + H2O (R03457, EC 4.2.1.19). Catalysed by imidazoleglycerol-phosphate dehydratase: hisB (Pan97_13760).
7. 3-(Imidazol-4-yl)-2-oxopropyl phosphate <=> L-Histidinol phosphate. L-Histidinol phosphate + 2-Oxoglutarate <=> 3-(Imidazol-4-yl)-2-oxopropyl phosphate + L-Glutamate (R03243, EC 2.6.1.9). Catalysed by histidinol-phosphate aminotransferase: hisC (Pan97_13770).
8. L-Histidinol phosphate <=> L-Histidinol. L-Histidinol phosphate + H2O <=> L-Histidinol + Orthophosphate (R03013, EC 3.1.3.15). Catalysed by histidinol-phosphatase: hisN (Pan97_10370).
9. L-Histidinol <=> L-Histidinal. L-Histidinol + NAD+ <=> L-Histidinal + NADH + H+ (R03012, EC 1.1.1.23). Catalysed by histidinol dehydrogenase: hisD (Pan97_13780).
10. L-Histidinal <=> L-Histidine. L-Histidinal + H2O + NAD+ <=> L-Histidine + NADH + H+ (R01163, EC 1.1.1.23). Catalysed by histidinol dehydrogenase: hisD.

Reaction sequence 7:
1. alpha-D-Glucose <=> alpha-D-Glucose 6-phosphate. ATP + alpha-D-Glucose <=> ADP + alpha-D-Glucose 6-phosphate (R01786, EC 2.7.1.2). Catalysed by glucokinase: gmuE (Pan97_10210), glcK (Pan97_49740).
2. alpha-D-Glucose 6-phosphate <=> D-Fructose 6-phosphate. Reaction R13199 (pgi_2), as in step 9 of reaction sequence 2.
3. D-Fructose 6-phosphate <=> D-Fructose 1,6-bisphosphate. ATP + D-Fructose 6-phosphate <=> ADP + D-Fructose 1,6-bisphosphate (R00756, EC 2.7.1.11). Catalysed by 6-phosphofructokinase 2: pfkB (Pan97_15810); ATP-dependent phosphofructokinase / diphosphate-dependent phosphofructokinase: pfkA_1 (Pan97_18800), pfkA_2 (Pan97_21950).
4. D-Fructose 1,6-bisphosphate <=> Glycerone phosphate + D-Glyceraldehyde 3-phosphate (R01068, EC 4.1.2.13). Catalysed by fructose-bisphosphate aldolase, class I: fda_1 (Pan97_33830); fructose-bisphosphate aldolase, class II: fda_2 (Pan97_49530); fructose-bisphosphate aldolase / 6-deoxy-5-ketofructose 1-phosphate synthase: fbaB (Pan97_15820).
5. Glycerone phosphate <=> D-Glyceraldehyde 3-phosphate. D-Glyceraldehyde 3-phosphate <=> Glycerone phosphate (R01015, EC 5.3.1.1). Catalysed by triosephosphate isomerase (TIM): Pan97_35530.
6. D-Glyceraldehyde 3-phosphate <=> 3-Phospho-D-glyceroyl phosphate. D-Glyceraldehyde 3-phosphate + Orthophosphate + NAD+ <=> 3-Phospho-D-glyceroyl phosphate + NADH + H+ (R01061, EC 1.2.1.12). Catalysed by glyceraldehyde 3-phosphate dehydrogenase (phosphorylating): gapA (Pan97_03050), gap (Pan97_15830).
7. 3-Phospho-D-glyceroyl phosphate <=> 3-Phospho-D-glycerate. ATP + 3-Phospho-D-glycerate <=> ADP + 3-Phospho-D-glyceroyl phosphate (R01512, EC 2.7.2.3). Catalysed by phosphoglycerate kinase: pgk_tpi (Pan97_15840), pgk (Pan97_47370).
8. 3-Phospho-D-glycerate <=> 2-Phospho-D-glycerate. 2-Phospho-D-glycerate <=> 3-Phospho-D-glycerate (R01518, EC 5.4.2.11, 5.4.2.12). Catalysed by 2,3-bisphosphoglycerate-dependent phosphoglycerate mutase: gpmA (Pan97_15800); 2,3-bisphosphoglycerate-independent phosphoglycerate mutase: Pan97_12000, Pan97_30510.
9. 2-Phospho-D-glycerate <=> Phosphoenolpyruvate. 2-Phospho-D-glycerate <=> Phosphoenolpyruvate + H2O (R00658, EC 4.2.1.11). Catalysed by enolase 1/2/3: eno_1 (Pan97_15940), eno_2 (Pan97_19920).
10. Phosphoenolpyruvate <=> Pyruvate. ATP + Pyruvate <=> ADP + Phosphoenolpyruvate (R00200, EC 2.7.1.40). Catalysed by pyruvate kinase: pyk_1 (Pan97_04680), ttuE (Pan97_15110), pyk_2 (Pan97_27620).

Reaction sequence 8:
1. L-Glutamyl-tRNA(Glu) <=> (S)-4-Amino-5-oxopentanoate. L-Glutamyl-tRNA(Glu) + NADPH + H+ <=> (S)-4-Amino-5-oxopentanoate + tRNA(Glu) + NADP+ (R04109, EC 1.2.1.70). Catalysed by glutamyl-tRNA reductase: hemA (Pan97_42180).
2. (S)-4-Amino-5-oxopentanoate <=> 5-Aminolevulinate. 5-Aminolevulinate <=> (S)-4-Amino-5-oxopentanoate (R02272, EC 5.4.3.8). Catalysed by glutamate-1-semialdehyde 2,1-aminomutase: hemL_1 (Pan97_30820), hemL_2 (Pan97_33990).
3. 5-Aminolevulinate <=> Porphobilinogen. 2 5-Aminolevulinate <=> Porphobilinogen + 2 H2O (R00036, EC 4.2.1.24). Catalysed by porphobilinogen synthase: hemB (Pan97_05530).
4. Porphobilinogen <=> Hydroxymethylbilane. 4 Porphobilinogen + H2O <=> Hydroxymethylbilane + 4 Ammonia (R00084, EC 2.5.1.61). Catalysed by hydroxymethylbilane synthase: hemC (Pan97_46140).
5. Hydroxymethylbilane <=> Uroporphyrinogen III. Hydroxymethylbilane <=> Uroporphyrinogen III + H2O (R03165, EC 4.2.1.75). Catalysed by uroporphyrinogen III methyltransferase / synthase: nasF (Pan97_18500).
6. Uroporphyrinogen III <=> Coproporphyrinogen III. Uroporphyrinogen III <=> Coproporphyrinogen III + 4 CO2 (R03197, EC 4.1.1.37). Catalysed by uroporphyrinogen decarboxylase: hemE (Pan97_01100).

Name of this pathway: Metabolic pathways - Bremerella volcania
KEGG pathway bvo01100
Class: Pathway map
